One subsystem of 1950498.0 (lanl/friendlyNets), a genome-scale metabolic model of Bacteroidales bacterium UBA3681: 4 reactions and 2 genes.
The model file names no subsystems; reactions are grouped by the subsystem or pathway that their identifiers have in BiGG, VMH, KEGG or MetaCyc, so a group may be only a fragment of its pathway.

1. 1,4-dihydroxy-2-naphthoate octaprenyltransferase, EC 2.5.1.74
   1-4-Dihydroxy-2-naphthoate + Farnesylfarnesylgeraniol => 2-Demethylmenaquinol 8 + CO2 + PPi  (cytosol)
   Genes: MDA3821459.1

2. S-adenosylmethione:2-demthylmenaquinole methyltransferase (menaquinone 8), EC 2.1.1.163
   S-Adenosyl-L-methionine + 2-Demethylmenaquinol 8 => S-Adenosyl-homocysteine + H+ + Menaquinol 8  (cytosol)

3. GTP 7,8-8,9-dihydrolase, EC 3.5.4.16
   H2O + GTP => Formate + H+ + 7,8-Dihydroneopterin 3'-triphosphate  (cytosol)
   Genes: MDA3822970.1

4. 5-demethylubiquinone-8 methyltransferase, EC 2.1.1.64
   S-Adenosyl-L-methionine + 2-Octaprenyl-3-methyl-5-hydroxy-6-methoxy-1,4-benzoquinone => S-Adenosyl-homocysteine + H+ + Ubiquinol-8  (cytosol)

Subsystem: superpathway of chorismate metabolism